Post-synaptic neuron GSMM (SchroederLabWSU/ecMMU1868-TPS): Butanoate metabolism
Organism: Mus musculus
10 reactions and 8 genes.

1. Acyl-CoA dehydrogenase (butanoyl-CoA), mitochondrial, EC 1.3.3.6, 1.3.8.1, 1.3.8.7, 1.3.99.-, 1.3.99.3
   Butanoyl Coenzyme A [mitochondrion] + FAD [mitochondrion] + 0.12101 prot_A0A140LHL4 [cytoplasm] → Crotonoyl Coenzyme A [mitochondrion] + FADH2 [mitochondrion]
   Genes: Acadsb

2. 3-hydroxybutyryl-CoA dehydratase, mitochondrial, EC 4.2.1.55
   Crotonoyl Coenzyme A [mitochondrion] + H2O [mitochondrion] + 0.432838 prot_Q8R3H3 [cytoplasm] → (R)-3-Hydroxybutanoyl Coenzyme A [mitochondrion]
   Genes: Echdc2

3. 3-hydroxybutyryl-CoA dehydratase, mitochondrial (reversible), EC 4.2.1.55
   (R)-3-Hydroxybutanoyl Coenzyme A [mitochondrion] + 0.432838 prot_Q8R3H3 [cytoplasm] → Crotonoyl Coenzyme A [mitochondrion] + H2O [mitochondrion]
   Genes: Echdc2

4. Acyl-CoA dehydrogenase (butanoyl-CoA), mitochondrial, EC 1.3.3.6, 1.3.8.1, 1.3.8.7, 1.3.99.-, 1.3.99.3
   Butanoyl Coenzyme A [mitochondrion] + FAD [mitochondrion] + 516.832 prot_Q07417 [cytoplasm] → Crotonoyl Coenzyme A [mitochondrion] + FADH2 [mitochondrion]
   Genes: Acads

5. Acyl-CoA dehydrogenase (butanoyl-CoA), mitochondrial, EC 1.3.3.6, 1.3.8.1, 1.3.8.7, 1.3.99.-, 1.3.99.3
   Butanoyl Coenzyme A [mitochondrion] + FAD [mitochondrion] + 64.7096 prot_Q8BJT5 [cytoplasm] → Crotonoyl Coenzyme A [mitochondrion] + FADH2 [mitochondrion]
   Genes: Acadm

6. Acyl-CoA dehydrogenase (butanoyl-CoA), mitochondrial, EC 1.3.3.6, 1.3.8.1, 1.3.8.7, 1.3.99.-, 1.3.99.3
   Butanoyl Coenzyme A [mitochondrion] + FAD [mitochondrion] + 1.19772 prot_A0A0R4J0I6 [cytoplasm] → Crotonoyl Coenzyme A [mitochondrion] + FADH2 [mitochondrion]
   Genes: Acad11

7. Acyl-CoA dehydrogenase (butanoyl-CoA), mitochondrial, EC 1.3.3.6, 1.3.8.1, 1.3.8.7, 1.3.99.-, 1.3.99.3
   Butanoyl Coenzyme A [mitochondrion] + FAD [mitochondrion] + 0.0821296 prot_A0A1L1SUG2 [cytoplasm] → Crotonoyl Coenzyme A [mitochondrion] + FADH2 [mitochondrion]
   Genes: Acad8

8. Acyl-CoA dehydrogenase (butanoyl-CoA), mitochondrial, EC 1.3.3.6, 1.3.8.1, 1.3.8.7, 1.3.99.-, 1.3.99.3
   Butanoyl Coenzyme A [mitochondrion] + FAD [mitochondrion] + 0.193742 prot_Q8BTY0 [cytoplasm] → Crotonoyl Coenzyme A [mitochondrion] + FADH2 [mitochondrion]
   Genes: Acad9

9. 3-Hydroxybutanoate:NAD+ oxidoreductase, mitochondria, EC 1.1.1.30
   (R)-3-Hydroxybutyrate [mitochondrion] + NAD+ [mitochondrion] + 1.66447 prot_A0A338P6R2 [cytoplasm] → Acetoacetate [mitochondrion] + H+ [mitochondrion] + NADH [mitochondrion]
   Genes: Bdh1

10. 3-Hydroxybutanoate:NAD+ oxidoreductase, mitochondria (reversible), EC 1.1.1.30
   Acetoacetate [mitochondrion] + H+ [mitochondrion] + NADH [mitochondrion] + 0.429885 prot_A0A338P6R2 [cytoplasm] → (R)-3-Hydroxybutyrate [mitochondrion] + NAD+ [mitochondrion]
   Genes: Bdh1